# Valine, leucine and isoleucine degradation - Saccharolobus islandicus HVE10/4
KEGG pathway sih00280
Organism: Saccharolobus islandicus HVE10/4 (Prokaryotes > Archaea > Thermoproteota > Saccharolobus)
Derived from the reference map by orthology, which does not show that the pathway is active here.
Class: Metabolism > Amino acid metabolism

## Propanoyl-CoA metabolism, propanoyl-CoA => succinyl-CoA (module M00741, complete in this genome)
1. Propanoyl-CoA => (S)-Methylmalonyl-CoA. ATP + Propanoyl-CoA + HCO3- <=> ADP + Orthophosphate + (S)-Methylmalonyl-CoA (R01859, EC 6.4.1.3). Catalysed by acetyl-CoA/propionyl-CoA carboxylase: SiH_0261; acetyl-CoA/propionyl-CoA carboxylase: SiH_0259; biotin carboxyl carrier protein: SiH_0260.
2. (S)-Methylmalonyl-CoA <=> (R)-Methylmalonyl-CoA. (R)-Methylmalonyl-CoA <=> (S)-Methylmalonyl-CoA (R02765, EC 5.1.99.1). Catalysed by methylmalonyl-CoA/ethylmalonyl-CoA epimerase: SiH_0222.
3. (R)-Methylmalonyl-CoA <=> Succinyl-CoA (R00833, EC 5.4.99.2). Catalysed by methylmalonyl-CoA mutase, N-terminal domain: SiH_0221; methylmalonyl-CoA mutase, C-terminal domain: SiH_0076.

## Further reactions
- Enzyme N6-(dihydrolipoyl)lysine => Enzyme N6-(lipoyl)lysine. Enzyme N6-(dihydrolipoyl)lysine + NAD+ <=> Enzyme N6-(lipoyl)lysine + NADH + H+ (R07618, EC 1.8.1.4). Catalysed by dihydrolipoyl dehydrogenase: SiH_0586, SiH_1066, SiH_2703.
- 3-Methylbutanoyl-CoA => 3-Methylcrotonyl-CoA. 3-Methylbutanoyl-CoA + FAD <=> 3-Methylcrotonyl-CoA + FADH2 (R04095, EC 1.3.8.7). Catalysed by acyl-CoA dehydrogenase: SiH_2165.
- 4-Methyl-2-oxopentanoate => 3-Methylbutanoyl-CoA. 4-Methyl-2-oxopentanoate + CoA + 2 Oxidized ferredoxin <=> 3-Methylbutanoyl-CoA + CO2 + 2 Reduced ferredoxin + H+ (R08566, EC 1.2.7.7). Catalysed by 2-oxoisovalerate ferredoxin oxidoreductase alpha subunit: SiH_0373.
- (S)-2-Methylbutanoyl-CoA => 2-Methylbut-2-enoyl-CoA. (S)-2-Methylbutanoyl-CoA + Acceptor <=> 2-Methylbut-2-enoyl-CoA + Reduced acceptor (R03172, EC 1.3.8.7). Catalysed by acyl-CoA dehydrogenase: SiH_2165.
- 2-Methylbut-2-enoyl-CoA => (2S,3S)-3-Hydroxy-2-methylbutanoyl-CoA. (2S,3S)-3-Hydroxy-2-methylbutanoyl-CoA <=> 2-Methylbut-2-enoyl-CoA + H2O (R04204, EC 4.2.1.17). Catalysed by enoyl-CoA hydratase: SiH_2641.
- 2-Methylacetoacetyl-CoA => Propanoyl-CoA + Acetyl-CoA. Propanoyl-CoA + Acetyl-CoA <=> CoA + 2-Methylacetoacetyl-CoA (R00927, EC 2.3.1.16). Catalysed by acetyl-CoA acyltransferase: SiH_0294.
- Acetyl-CoA <=> Acetoacetyl-CoA. 2 Acetyl-CoA <=> CoA + Acetoacetyl-CoA (R00238, EC 2.3.1.16, 2.3.1.9). Catalysed by acetyl-CoA C-acetyltransferase: SiH_0179, SiH_0621, SiH_0622, SiH_2378, SiH_2640, SiH_1553, SiH_2561; acetyl-CoA acyltransferase: SiH_0294.
- Acetyl-CoA + Acetoacetyl-CoA => (S)-3-Hydroxy-3-methylglutaryl-CoA. (S)-3-Hydroxy-3-methylglutaryl-CoA + CoA <=> Acetyl-CoA + H2O + Acetoacetyl-CoA (R01978, EC 2.3.3.10). Catalysed by hydroxymethylglutaryl-CoA synthase: SiH_1554.
- 2-Methylpropanoyl-CoA => 2-Methylprop-2-enoyl-CoA. 2-Methylpropanoyl-CoA + Acceptor <=> 2-Methylprop-2-enoyl-CoA + Reduced acceptor (R02661, EC 1.3.8.7). Catalysed by acyl-CoA dehydrogenase: SiH_2165.
- 2-Methylprop-2-enoyl-CoA => (S)-3-Hydroxyisobutyryl-CoA. 2-Methylprop-2-enoyl-CoA + H2O <=> (S)-3-Hydroxyisobutyryl-CoA (R04224, EC 4.2.1.17). Catalysed by enoyl-CoA hydratase: SiH_2641.
- (S)-3-Hydroxyisobutyrate <=> (S)-Methylmalonate semialdehyde. (S)-3-Hydroxyisobutyrate + NAD+ <=> (S)-Methylmalonate semialdehyde + NADH + H+ (R05066, EC 1.1.1.31). Catalysed by 3-hydroxyisobutyrate dehydrogenase: SiH_0872, SiH_1195.
- 3-Methylcrotonyl-CoA <=> 3-Hydroxyisovaleryl-CoA. 3-Hydroxyisovaleryl-CoA <=> 3-Methylcrotonyl-CoA + H2O (R04137, EC 4.2.1.17). Catalysed by enoyl-CoA hydratase: SiH_2641.
- 3-Methyl-2-oxobutanoic acid => 2-Methylpropanoyl-CoA. 3-Methyl-2-oxobutanoic acid + CoA + 2 Oxidized ferredoxin <=> 2-Methylpropanoyl-CoA + CO2 + 2 Reduced ferredoxin + H+ (R07160, EC 1.2.7.7). Catalysed by 2-oxoisovalerate ferredoxin oxidoreductase alpha subunit: SiH_0373.
- (S)-3-Methyl-2-oxopentanoic acid => (S)-2-Methylbutanoyl-CoA. (S)-3-Methyl-2-oxopentanoic acid + CoA + 2 Oxidized ferredoxin <=> (S)-2-Methylbutanoyl-CoA + CO2 + 2 Reduced ferredoxin + H+ (R08567, EC 1.2.7.7). Catalysed by 2-oxoisovalerate ferredoxin oxidoreductase alpha subunit: SiH_0373.

## Modules complete in this genome
- Propanoyl-CoA metabolism, propanoyl-CoA => succinyl-CoA (M00741)
